Ribosome - Cereibacter sphaeroides ATCC 17025
KEGG pathway rsq03010
Organism: Cereibacter sphaeroides ATCC 17025 (Prokaryotes > Bacteria > Alphaproteobacteria > Cereibacter)
Derived from the reference map by orthology, which does not show that the pathway is active here.
Class: Genetic Information Processing > Translation

[Genes]
Rsph17025_3882: SSU ribosomal protein S1P [K02945]
Rsph17025_1510: SSU ribosomal protein S2P [K02967]
Rsph17025_2528: SSU ribosomal protein S3P [K02982]
Rsph17025_2214: SSU ribosomal protein S4P [K02986]
Rsph17025_2517: SSU ribosomal protein S5P [K02988]
Rsph17025_1352: SSU ribosomal protein S6P [K02990]
Rsph17025_2538: SSU ribosomal protein S7P [K02992]
Rsph17025_2520: SSU ribosomal protein S8P [K02994]
Rsph17025_2175: SSU ribosomal protein S9P [K02996]
Rsph17025_2535: SSU ribosomal protein S10P [K02946]
Rsph17025_2511: SSU ribosomal protein S11P [K02948]
Rsph17025_2539: SSU ribosomal protein S12P [K02950]
Rsph17025_2512: SSU ribosomal protein S13P [K02952]
Rsph17025_2521: SSU ribosomal protein S14P [K02954]
Rsph17025_2919: SSU ribosomal protein S15P [K02956]
Rsph17025_0181: SSU ribosomal protein S16P [K02959]
Rsph17025_2525: SSU ribosomal protein S17P [K02961]
Rsph17025_1351: SSU ribosomal protein S18P [K02963]
Rsph17025_2530: SSU ribosomal protein S19P [K02965]
Rsph17025_0001: ribosomal protein S20 [K02968]
Rsph17025_2437: SSU ribosomal protein S21P [K02970]
Rsph17025_2545: LSU ribosomal protein L1P [K02863]
Rsph17025_2531: LSU ribosomal protein L2P [K02886]
Rsph17025_2534: LSU ribosomal protein L3P [K02906]
Rsph17025_2533: LSU ribosomal protein L4P [K02926]
Rsph17025_2522: LSU ribosomal protein L5P [K02931]
Rsph17025_2519: LSU ribosomal protein L6P [K02933]
Rsph17025_2543: LSU ribosomal protein L12P [K02935]
Rsph17025_1350: LSU ribosomal protein L9P [K02939]
Rsph17025_2544: LSU ribosomal protein L10P [K02864]
Rsph17025_2546: LSU ribosomal protein L11P [K02867]
Rsph17025_2176: LSU ribosomal protein L13P [K02871]
Rsph17025_2524: LSU ribosomal protein L14P [K02874]
Rsph17025_2515: LSU ribosomal protein L15P [K02876]
Rsph17025_2527: LSU ribosomal protein L16P [K02878]
Rsph17025_2509: LSU ribosomal protein L17P [K02879]
Rsph17025_2518: LSU ribosomal protein L18P [K02881]
Rsph17025_0185: LSU ribosomal protein L19P [K02884]
Rsph17025_2488: LSU ribosomal protein L20P [K02887]
Rsph17025_3799: LSU ribosomal protein L21P [K02888]
Rsph17025_2529: LSU ribosomal protein L22P [K02890]
Rsph17025_2532: LSU ribosomal protein L23P [K02892]
Rsph17025_2523: LSU ribosomal protein L24P [K02895]
Rsph17025_0351: LSU ribosomal protein L25P [K02897]
Rsph17025_3800: LSU ribosomal protein L27P [K02899]
Rsph17025_3114: LSU ribosomal protein L28P [K02902]
Rsph17025_2526: LSU ribosomal protein L29P [K02904]
Rsph17025_2516: LSU ribosomal protein L30P [K02907]
Rsph17025_0186: LSU ribosomal protein L31P [K02909]
Rsph17025_1910: LSU ribosomal protein L32P [K02911]
Rsph17025_0670: LSU ribosomal protein L33P [K02913]
Rsph17025_0070: LSU ribosomal protein L34P [K02914]
Rsph17025_2487: LSU ribosomal protein L35P [K02916]
Rsph17025_2806: LSU ribosomal protein L36P [K02919]
Rsph17025_R0036: 16S ribosomal RNA [K01977]
Rsph17025_R0063: 16S ribosomal RNA [K01977]
Rsph17025_R0048: 16S ribosomal RNA [K01977]
Rsph17025_R0055: 16S ribosomal RNA [K01977]
Rsph17025_R0039: 23S ribosomal RNA [K01980]
Rsph17025_R0051: 23S ribosomal RNA [K01980]
Rsph17025_R0066: 23S ribosomal RNA [K01980]
Rsph17025_R0058: 23S ribosomal RNA [K01980]
Rsph17025_R0040: 5S ribosomal RNA [K01985]
Rsph17025_R0052: 5S ribosomal RNA [K01985]
Rsph17025_R0059: 5S ribosomal RNA [K01985]
Rsph17025_R0067: 5S ribosomal RNA [K01985]
